One subsystem of 46867.0 (lanl/friendlyNets), a genome-scale metabolic model of Clostridium chauvoei: 12 reactions and 16 genes.
The model file names no subsystems; reactions are grouped by the subsystem or pathway that their identifiers have in BiGG, VMH, KEGG or MetaCyc, so a group may be only a fragment of its pathway.

reaction | equation | compartment | EC | gene rule | PMID
ATP:L-aspartate 4-phosphotransferase | ATP + L-Aspartate <=> 4-Phospho-L-aspartate + ADP | cytosol | 2.7.2.4 | dapG [WP_021875581.1] | -
L-Aspartate-4-semialdehyde:NADP+ oxidoreductase (phosphorylating) | NADPH + H+ + 4-Phospho-L-aspartate => NADP + Phosphate + L-Aspartate4-semialdehyde | cytosol | 1.2.1.11 | BTM20_RS08545 [WP_021875907.1] | -
ATP:(R)-glycerate 3-phosphotransferase | Glycerate + ATP => 3-Phosphoglycerate + ADP + H+ | cytosol | 2.7.1.31 | BTM20_RS10015 [WP_021876202.1] | -
3-Phospho-D-glycerate:NAD+ 2-oxidoreductase | NAD + 3-Phosphoglycerate <=> 3-Phosphonooxypyruvate + NADH + H+ | cytosol | 1.1.1.95 | BTM20_RS12955 [WP_021876799.1] or BTM20_RS05530 [WP_021875311.1] | -
Sarcosine:oxygen oxidoreductase (demethylating) | O2 + Sarcosine + H2O => H2O2 + Formaldehyde + Glycine | cytosol | 1.5.3.1 | BTM20_RS12320 [WP_079481649.1] or BTM20_RS02455 [WP_021874702.1] | -
5,10-Methylenetetrahydrofolate:glycine hydroxymethyltransferase | H2O + Glycine + 5-10-Methylenetetrahydrofolate <=> Tetrahydrofolate + L-Serine | cytosol | 2.1.2.1 | BTM20_RS08775 [WP_079481442.1] | -
L-serine ammonia-lyase | L-Serine => Pyruvate + NH3 | cytosol | 4.2.1.13, 4.3.1.17, 4.3.1.19 | (sdaAB [WP_021876495.1] and sdaAA [WP_021876494.1]) or ilvA [WP_079481363.1] | -
L-Serine:pyruvate aminotransferase | Pyruvate + L-Serine <=> Hydroxypyruvate + L-Alanine | cytosol | 2.6.1.51 | BTM20_RS12960 [WP_079481715.1] | -
L-threonine ammonia-lyase (2-oxobutanoate-forming) | L-Threonine => 2-Oxobutyrate + NH3 | cytosol | 4.3.1.19 | ilvA [WP_079481363.1] | -
O-phospho-L-serine phosphohydrolase | phosphoserine + H2O => Phosphate + L-Serine | cytosol | 3.1.3.3 | BTM20_RS07570 [WP_079481365.1] or BTM20_RS04875 [WP_021875182.1] | -
L-Threonine:NAD+ oxidoreductase | NAD + L-Threonine <=> L-2-Amino-acetoacetate + NADH + H+ | cytosol | 1.1.1.103 | BTM20_RS07295 [WP_021875659.1] | -
choline dehydrogenase | NAD + Choline <=> Betaine aldehyde + NADH + H+ | cytosol | 1.1.1.1 | adhE [WP_021875465.1] | -

Subsystem: Glycine, serine and threonine metabolism